Transport, Outer Membrane in an organism or community that the file does not name
Subsystem of SRR9206035.asm1 (Gibbons-Lab/2021_microbiome_course_data), a genome-scale metabolic model of an organism or community that the file does not name. It holds 23 reactions and 7 genes.
The model file names no subsystems; reactions are grouped by the subsystem or pathway that their identifiers have in BiGG, VMH, KEGG or MetaCyc, so a group may be only a fragment of its pathway.

1. 1,4-alpha-D-glucan transport via diffusion (extracellular to periplasm) irreversible, EC 2.4.1.161
   1,4-alpha-D-glucan [extracellular space] -> 1,4-alpha-D-glucan [periplasm]

2. Ampicilin transport  extracellular
   Ampicillin [extracellular space] <-> Ampicillin [periplasm]

3. L Carnosine transport via diffusion  extracellular to periplasm
   L-Carnosine [extracellular space] <-> L-Carnosine [periplasm]

4. Chloramphenicol transport via TolC system
   Chloramphenicol [periplasm] + H+ [periplasm] -> Chloramphenicol [extracellular space] + H+ [cytosol]
   Genes: k141_25_347 or (k141_26_71 and k141_45_47) or (k141_26_71 and k141_45_45 and k141_62_119)

5. Deoxyadenosine transport via diffusion (extracellular to periplasm)
   Deoxyadenosine [extracellular space] <-> Deoxyadenosine [periplasm]

6. Deoxycytidine transport via diffusion (extracellular to periplasm)
   Deoxycytidine [extracellular space] <-> Deoxycytidine [periplasm]

7. Doxorubicin transport via TolC system
   Doxorubicin [periplasm] + H+ [periplasm] -> Doxorubicin [extracellular space] + H+ [cytosol]
   Genes: k141_26_71 and k141_45_47

8. Deoxyuridine transport via diffusion (extracellular to periplasm)
   Deoxyuridine [extracellular space] <-> Deoxyuridine [periplasm]

9. Ferric-dicitrate transport via ton system (extracellular)
   Fe(III)dicitrate [extracellular space] + H+ [periplasm] -> Fe(III)dicitrate [periplasm] + H+ [cytosol]
   Genes: k141_32_131

10. Fe-enterobactin transport via ton system (extracellular)
   Fe-enterobactin [extracellular space] + H+ [periplasm] -> Fe-enterobactin [periplasm] + H+ [cytosol]
   Genes: k141_32_131

11. Fusidic acid transport via TolC system
   Fusidic acid [periplasm] + H+ [periplasm] -> Fusidic acid [extracellular space] + H+ [cytosol]
   Genes: k141_26_71 and k141_45_47

12. Inosine transport via diffusion (extracellular to periplasm)
   Inosine [extracellular space] <-> Inosine [periplasm]

13. M xylene  outer membrane porin transport
   M-Xylene [extracellular space] <-> M-Xylene [periplasm]

14. Heme ton dependend transport system  extracellular to periplasm
   H+ [periplasm] + Protoheme [extracellular space] -> H+ [cytosol] + Protoheme [periplasm]
   Genes: k141_25_253

15. Pentanoate transport via diffusion (extracellular to periplasm)
   Pentanoate [extracellular space] <-> Pentanoate [periplasm]

16. P xylene  outer membrane porin transport
   P-methyltoluene [extracellular space] <-> P-methyltoluene [periplasm]

17. R 3 Hydroxy acid transport diffusion C50  extracellular to periplasm
   3 Hydroxypentanoic acid [periplasm] <-> 3 Hydroxypentanoic acid [extracellular space]

18. Salmochelin S4 Fe III transport via ton system extracellular
   H+ [periplasm] + Salmochelin-S4-Fe-III [extracellular space] -> H+ [cytosol] + Salmochelin-S4-Fe-III [periplasm]
   Genes: k141_25_253

19. Trinitrotoluene transport via diffusion  extracellular to periplasm  irreversible
   2 4 6 Trinitrotoluene [extracellular space] -> 2 4 6 Trinitrotoluene [periplasm]

20. Toluene  outer membrane porin transport
   Toluene [extracellular space] <-> Toluene [periplasm]

21. Tetracycline transport via TolC system
   H+ [periplasm] + Tetracycline [periplasm] -> H+ [cytosol] + Tetracycline [extracellular space]
   Genes: k141_25_347 or (k141_26_71 and k141_45_47) or (k141_26_71 and k141_45_45 and k141_62_119)

22. Novobiocin transport via diffusion (extracellular to periplasm)
   Novobiocin [extracellular space] <-> Novobiocin [periplasm]
   Genes: none (spontaneous)

23. Novobiocin transport via TolC system
   H+ [periplasm] + Novobiocin [periplasm] -> H+ [cytosol] + Novobiocin [extracellular space]
   Genes: k141_26_71 and k141_45_47

Genes: k141_25_347, k141_26_71, k141_45_47, k141_45_45, k141_62_119, k141_32_131, k141_25_253